One subsystem of L_lactis_310 (DriesClose/Validation-PaRMMoSaHN), a genome-scale metabolic model of an organism or community that the file does not name: 57 reactions and 2 genes.

1. 2,5-dioxopentanoate:NADP+ 5-oxidoreductase, EC 1.2.1.3, 1.1.1.70
   H2O + NADP + 2,5-Dioxopentanoate <-> 2 H+ + 2-Oxoglutarate + NADPH  (cytosol)
   Genes: MAHDIM_12250

2. Acetaldehyde:NAD+ oxidoreductase, EC 1.2.1.3, 1.1.1.70
   H2O + NAD + Acetaldehyde -> 2 H+ + NADH + Acetate  (cytosol)
   Genes: MAHDIM_12250

3. 3-aminopropanal:NAD+ oxidoreductase, EC 1.2.1.3, 1.1.1.70
   2 H+ + NADH + beta-Alanine <-> H2O + NAD + 3-Aminopropanal  (cytosol)
   Genes: MAHDIM_12250

4. Butanoate:CoA ligase (AMP-forming), EC 6.2.1.2, 6.2.1.3
   ATP + CoA + Butyrate -> PPi + H+ + AMP + Butyryl-CoA  (cytosol)
   Genes: MAHDIM_04390

5. Palmitate:CoA ligase (AMP-forming), EC 6.2.1.2, 6.2.1.3
   ATP + CoA + Palmitate -> PPi + H+ + AMP + Palmitoyl-CoA  (cytosol)
   Genes: MAHDIM_04390

6. D-Glyceraldehyde:NAD+ oxidoreductase, EC 1.2.1.3, 1.1.1.70
   H2O + NAD + D-Glyceraldehyde -> 2 H+ + NADH + Glycerate  (cytosol)
   Genes: MAHDIM_12250

7. 4-Aminobutyraldehyde:NAD+ oxidoreductase, EC 1.2.1.3, 1.1.1.70
   H2O + NADP + 4-Aminobutanal -> 2 H+ + NADPH + GABA  (cytosol)
   Genes: MAHDIM_12250

8. 4-aminobutanal:NAD+ 1-oxidoreductase, EC 1.2.1.3, 1.1.1.70
   H2O + NAD + 4-Aminobutanal -> 2 H+ + NADH + GABA  (cytosol)
   Genes: MAHDIM_12250

9. Indole-3-acetaldehyde:NAD+ oxidoreductase, EC 1.2.1.3, 1.1.1.70
   H2O + NAD + Indoleacetaldehyde <-> 2 H+ + NADH + Indoleacetate  (cytosol)
   Genes: MAHDIM_12250

10. 2-Propyn-1-al:NAD+ oxidoreductase, EC 1.2.1.3, 1.1.1.70
   H2O + NAD + 2-Propyn-1-al <-> 2 H+ + NADH + Propynoate  (cytosol)
   Genes: MAHDIM_12250

11. D-Glucuronolactone:NAD+ oxidoreductase, EC 1.2.1.3, 1.1.1.70
   2 H2O + NAD + Glucurone -> 3 H+ + NADH + D-Glucarate  (cytosol)
   Genes: MAHDIM_12250

12. 4-Trimethylammoniobutanal:NAD+ 1-oxidoreductase, EC 1.2.1.3, 1.1.1.70
   H2O + NAD + 4-Trimethylammoniobutanal <-> 2 H+ + NADH + gamma-butyrobetaine  (cytosol)
   Genes: MAHDIM_12250

13. 3,4-Dihydroxyphenylacetaldehyde:NAD+ oxidoreductase, EC 1.2.1.3, 1.1.1.70
   H2O + NAD + Protocatechuatealdehyde <-> 2 H+ + NADH + Homoprotocatechuate  (cytosol)
   Genes: MAHDIM_12250

14. (S)-Methylmalonate semialdehyde:NAD+ oxidoreductase, EC 1.2.1.3, 1.1.1.70
   H2O + NAD + 3-Oxo-2-methylpropanoate <-> 2 H+ + NADH + Methylmalonate  (cytosol)
   Genes: MAHDIM_12250

15. Imidazole acetaldehyde:NAD+ oxidoreductase, EC 1.2.1.3, 1.1.1.70
   H2O + NAD + Imidazole acetaldehyde <-> 2 H+ + NADH + 4-Imidazoleacetate  (cytosol)
   Genes: MAHDIM_12250

16. 3alpha,7alpha-Dihydroxy-5beta-cholestan-26-al:NAD+ oxidoreductase, EC 1.2.1.3, 1.1.1.70
   H2O + NAD + 3alpha,7alpha-Dihydroxy-5beta-cholestan-26-al <-> 2 H+ + NADH + 3alpha,7alpha-Dihydroxy-5beta-cholestanate  (cytosol)
   Genes: MAHDIM_12250

17. 3,4-Dihydroxymandelaldehyde:NAD+ oxidoreductase, EC 1.2.1.3, 1.1.1.70
   H2O + NAD + 3,4-Dihydroxymandelaldehyde <-> 2 H+ + NADH + Dihydroxymandelic acid  (cytosol)
   Genes: MAHDIM_12250

18. 3-Methoxy-4-hydroxyphenylglycolaldehyde:NAD+ oxidoreductase, EC 1.2.1.3, 1.1.1.70
   H2O + NAD + 3-Methoxy-4-hydroxyphenylglycolaldehyde <-> 2 H+ + NADH + Vanillylmandelic acid  (cytosol)
   Genes: MAHDIM_12250

19. 5-Hydroxyindoleacetaldehyde:NAD+ oxidoreductase, EC 1.2.1.3, 1.1.1.70
   H2O + NAD + 5-Hydroxyindoleacetaldehyde <-> 2 H+ + NADH + 5-Hydroxyindoleacetate  (cytosol)
   Genes: MAHDIM_12250

20. N4-Acetylaminobutanal:NAD+ oxidoreductase, EC 1.2.1.3, 1.1.1.70
   H2O + NAD + N4-Acetylaminobutanal <-> 2 H+ + NADH + 4-Acetamidobutanoate  (cytosol)
   Genes: MAHDIM_12250

21. Chloroacetaldehyde:NAD+ oxidoreductase, EC 1.2.1.3, 1.1.1.70
   H2O + NAD + 2-Chloroethanal <-> 2 H+ + NADH + Chloroacetic acid  (cytosol)
   Genes: MAHDIM_12250

22. Aldehyde:NAD+ oxidoreductase, EC 1.2.1.3, 1.1.1.70
   H2O + NAD + Perillaldehyde <-> 2 H+ + NADH + Perillic acid  (cytosol)
   Genes: MAHDIM_12250

23. FACOAL140(ISO), EC 6.2.1.2, 6.2.1.3
   ATP + CoA + fa1 -> PPi + AMP + fa1coa  (cytosol)
   Genes: MAHDIM_04390

24. FACOAL150(anteiso), EC 6.2.1.2, 6.2.1.3
   ATP + CoA + fa4 -> PPi + AMP + fa4coa  (cytosol)
   Genes: MAHDIM_04390

25. FACOAL150(ISO), EC 6.2.1.2, 6.2.1.3
   ATP + CoA + fa3 -> PPi + AMP + fa3coa  (cytosol)
   Genes: MAHDIM_04390

26. FACOAL160(ISO), EC 6.2.1.2, 6.2.1.3
   ATP + CoA + fa6 -> PPi + AMP + fa6coa  (cytosol)
   Genes: MAHDIM_04390

27. FACOAL170(anteiso), EC 6.2.1.2, 6.2.1.3
   ATP + CoA + fa12 -> PPi + AMP + fa12coa  (cytosol)
   Genes: MAHDIM_04390

28. FACOAL170(ISO), EC 6.2.1.2, 6.2.1.3
   ATP + CoA + fa11 -> PPi + AMP + fa11coa  (cytosol)
   Genes: MAHDIM_04390

29. acyl-coenzyme A ligase, EC 6.2.1.2, 6.2.1.3
   ATP + CoA + Myristic acid -> PPi + H+ + AMP + Myristoyl-CoA  (cytosol)
   Genes: MAHDIM_04390

30. fatty-acid-CoA ligase (decanoate transport via vectoral Co-A coupling), EC 6.2.1.2, 6.2.1.3
   ATP [cytosol] + CoA [cytosol] + H+ [extracellular space] + Decanoate [extracellular space] -> PPi [cytosol] + 2 H+ [cytosol] + AMP [cytosol] + Decanoyl-CoA [cytosol]
   Genes: MAHDIM_04390

31. fatty-acid-CoA ligase (dodecanoate transport via vectoral Co-A coupling), EC 6.2.1.2, 6.2.1.3
   ATP [cytosol] + CoA [cytosol] + H+ [extracellular space] + ddca [extracellular space] -> PPi [cytosol] + 2 H+ [cytosol] + AMP [cytosol] + Lauroyl-CoA [cytosol]
   Genes: MAHDIM_04390

32. fatty-acid-CoA ligase (tetradecanoate transport via vectoral Co-A coupling), EC 6.2.1.2, 6.2.1.3
   ATP [cytosol] + CoA [cytosol] + H+ [extracellular space] + Myristic acid [extracellular space] -> PPi [cytosol] + 2 H+ [cytosol] + AMP [cytosol] + Myristoyl-CoA [cytosol]
   Genes: MAHDIM_04390

33. fatty-acid-CoA ligase (tetradecenoate transport via vectoral Co-A coupling), EC 6.2.1.2, 6.2.1.3
   ATP [cytosol] + CoA [cytosol] + H+ [extracellular space] + tetradecenoate [extracellular space] -> PPi [cytosol] + H+ [cytosol] + AMP [cytosol] + Tetradecenoyl-CoA [cytosol]
   Genes: MAHDIM_04390

34. fatty-acid-CoA ligase (hexadecanoate transport via vectoral Co-A coupling), EC 6.2.1.2, 6.2.1.3
   ATP [cytosol] + CoA [cytosol] + H+ [extracellular space] + Palmitate [extracellular space] -> PPi [cytosol] + 2 H+ [cytosol] + AMP [cytosol] + Palmitoyl-CoA [cytosol]
   Genes: MAHDIM_04390

35. fatty-acid-CoA ligase (hexadecenoate transport via vectoral Co-A coupling), EC 6.2.1.2, 6.2.1.3
   ATP [cytosol] + CoA [cytosol] + H+ [extracellular space] + hexadecenoate [extracellular space] -> PPi [cytosol] + H+ [cytosol] + AMP [cytosol] + Hexadecenoyl-CoA [cytosol]
   Genes: MAHDIM_04390

36. fatty-acid-CoA ligase (octadecanoate transport via vectoral Co-A coupling), EC 6.2.1.2, 6.2.1.3
   ATP [cytosol] + CoA [cytosol] + H+ [extracellular space] + ocdca [extracellular space] -> PPi [cytosol] + 2 H+ [cytosol] + AMP [cytosol] + strcoa [cytosol]
   Genes: MAHDIM_04390

37. fatty-acid-CoA ligase (octadecenoate transport via vectoral Co-A coupling), EC 6.2.1.2, 6.2.1.3
   ATP [cytosol] + CoA [cytosol] + H+ [extracellular space] + octadecenoate [extracellular space] -> PPi [cytosol] + H+ [cytosol] + AMP [cytosol] + Octadecenoyl-CoA [cytosol]
   Genes: MAHDIM_04390

38. fatty-acid-CoA ligase (hexanoate transport via vectoral Co-A coupling), EC 6.2.1.2, 6.2.1.3
   ATP [cytosol] + CoA [cytosol] + H+ [extracellular space] + Hexanoate [extracellular space] -> PPi [cytosol] + 2 H+ [cytosol] + AMP [cytosol] + Hexanoyl-CoA [cytosol]
   Genes: MAHDIM_04390

39. fatty-acid-CoA ligase (octanoate transport via vectoral Co-A coupling), EC 6.2.1.2, 6.2.1.3
   ATP [cytosol] + CoA [cytosol] + H+ [extracellular space] + octanoate [extracellular space] -> PPi [cytosol] + 2 H+ [cytosol] + AMP [cytosol] + Octanoyl-CoA [cytosol]
   Genes: MAHDIM_04390

40. fatty-acid--CoA ligase (octadecynoate), EC 6.2.1.2, 6.2.1.3
   ATP + CoA + octadecynoate -> PPi + AMP + Octadecynoyl-CoA  (cytosol)
   Genes: MAHDIM_04390

41. acyl-coenzyme A ligase, EC 6.2.1.2, 6.2.1.3
   ATP + CoA + ocdca -> PPi + H+ + AMP + strcoa  (cytosol)
   Genes: MAHDIM_04390

42. acyl-coenzyme A ligase, EC 6.2.1.2, 6.2.1.3
   ATP + CoA + ddca -> PPi + H+ + AMP + Lauroyl-CoA  (cytosol)
   Genes: MAHDIM_04390

43. fatty-acid--CoA ligase (decanoate), peroxisomal, EC 6.2.1.2, 6.2.1.3
   ATP + CoA + Decanoate -> PPi + H+ + AMP + Decanoyl-CoA  (cytosol)
   Genes: MAHDIM_04390

44. 1-octanal dehydrogenase (NAD+), EC 1.2.1.3, 1.1.1.70
   H2O + NAD + octanal <-> 2 H+ + NADH + octanoate  (cytosol)
   Genes: MAHDIM_12250

45. octanoyl-CoA ligase, EC 6.2.1.2, 6.2.1.3
   ATP + CoA + octanoate -> PPi + H+ + AMP + Octanoyl-CoA  (cytosol)
   Genes: MAHDIM_04390

46. fatty aldehyde dehydrogenase, EC 1.2.1.3, 1.1.1.70
   H2O + NAD + 1-Octanal <-> 2 H+ + NADH + octanoate  (cytosol)
   Genes: MAHDIM_12250

47. fatty-acid--CoA ligase (Iso-C16:1), EC 6.2.1.2, 6.2.1.3
   ATP + CoA + Fatty acid (Iso-C16:1) <-> PPi + H+ + AMP + Iso-C16:1 CoA  (cytosol)
   Genes: MAHDIM_04390

48. fatty-acid--CoA ligase (anteiso-C17:1), EC 6.2.1.2, 6.2.1.3
   ATP + CoA + Fatty acid (Anteiso-C17:1) <-> PPi + H+ + AMP + Anteiso-C17:1 CoA  (cytosol)
   Genes: MAHDIM_04390

49. fatty-acid--CoA ligase (Iso-C17:1), EC 6.2.1.2, 6.2.1.3
   ATP + CoA + Fatty acid (Iso-C17:1) <-> PPi + H+ + AMP + Iso-C17:1 CoA  (cytosol)
   Genes: MAHDIM_04390

50. fatty-acid--CoA ligase (Iso-C14:0), EC 6.2.1.2, 6.2.1.3
   ATP + CoA + fa1 -> PPi + AMP + Iso-C14:0 CoA  (cytosol)
   Genes: MAHDIM_04390

51. fatty-acid--CoA ligase (anteiso-C15:0), EC 6.2.1.2, 6.2.1.3
   ATP + CoA + fa4 -> PPi + AMP + Anteiso-C15:0 CoA  (cytosol)
   Genes: MAHDIM_04390

52. fatty-acid--CoA ligase (Iso-C15:0), EC 6.2.1.2, 6.2.1.3
   ATP + CoA + fa3 -> PPi + AMP + Iso-C15:0 CoA  (cytosol)
   Genes: MAHDIM_04390

53. fatty-acid--CoA ligase (Iso-C16:0), EC 6.2.1.2, 6.2.1.3
   ATP + CoA + fa6 -> PPi + AMP + Iso-C16:0 CoA  (cytosol)
   Genes: MAHDIM_04390

54. fatty-acid--CoA ligase (Iso-C17:0), EC 6.2.1.2, 6.2.1.3
   ATP + CoA + fa11 -> PPi + AMP + Iso-C17:0 CoA  (cytosol)
   Genes: MAHDIM_04390

55. acyl coa transferase (c18:1(c9)), EC 6.2.1.2, 6.2.1.3
   ATP + CoA + Oleate -> PPi + H+ + AMP + cis-octadec-9-enoyl-coa  (cytosol)
   Genes: MAHDIM_04390

56. 3-Butyn-1-al:NAD+ oxidoreductase, EC 1.2.1.3, 1.1.1.70
   H2O + NAD + 3-Butyn-1-al <-> 2 H+ + NADH + 3-Butynoate  (cytosol)
   Genes: MAHDIM_12250

57. ALDEHYDE DEHYDROGENASE, EC 1.2.1.3, 1.1.1.70
   H2O + NAD + 2-Oxopropanal -> 2 H+ + Pyruvate + NADH  (cytosol)
   Genes: MAHDIM_12250

Genes: MAHDIM_12250, MAHDIM_04390

Subsystem: ceramide degradation by alpha-oxidation